Lysine degradation in Nocardia niigatensis NBRC 100131
Subsystem of 1206733.4 (emmamglass/ProbioticsAndWomensHealth), a genome-scale metabolic model of Nocardia niigatensis NBRC 100131. It holds 6 reactions and 14 genes.
The model file names no subsystems; reactions are grouped by the subsystem or pathway that their identifiers have in BiGG, VMH, KEGG or MetaCyc, so a group may be only a fragment of its pathway.
The model names genes by KEGG entries, such as mdu:MDUV_00200. These are probably homologs, not this organism's own genes.

- 2,5-Diaminohexanoate + H2O + NAD <=> 2-Amino-5-oxohexanoate + NADH + NH3 + H+ in the cytosol. 2,5-Diaminohexanoate:NAD+ oxidoreductase (deaminating) (EC 1.4.1.12), encoded by mdu:MDUV_00200 or nsr:NS506_06321 or nno:NONO_c17400 or nsr:NS506_00364 or mxe:MYXE_24880.
- H2O + NADP + 2,5-Diaminohexanoate <=> NADPH + NH3 + H+ + 2-Amino-5-oxohexanoate in the cytosol. 2,5-Diaminohexanoate:NADP+ oxidoreductase (deaminating) (EC 1.4.1.12), encoded by mdu:MDUV_00200 or nsr:NS506_06321 or nno:NONO_c17400 or nsr:NS506_00364 or mxe:MYXE_24880.
- 5-Oxopentanoate + H2O + NAD <=> Glutarate + NADH + 2 H+ in the cytosol. glutarate-semialdehyde:NAD+ oxidoreductase (EC 1.2.1.20), encoded by nsr:NS506_05188 or nsr:NS506_00411 or nsr:NS506_04603 or tbi:Tbis_0627 or nod:FOH10_27125 or metl:U737_16975.
- NADP + Butyryl-CoA <=> NADPH + H+ + Crotonyl-CoA in the cytosol. 3-hydroxyacyl CoA reductase (EC 1.3.1.38, 1.3.1.86), encoded by fal:FRAAL2539.
- N6-Hydroxy-L-lysine + Acetyl-CoA => N6-Acetyl-N6-hydroxylysine + CoA in the cytosol. Acetyl-CoA:N6-hydroxy-L-lysine 6-acetyltransferase (EC 2.3.1.102), encoded by sfa:Sfla_1557.
- gamma-butyrobetaine + O2 + 2-Oxoglutarate => D-Carnitine + CO2 + Succinate in the cytosol. 4-Trimethylammoniobutanoate,2-oxoglutarate:oxygen oxidoreductase (3-hydroxylating) (EC 1.14.11.1), encoded by ksk:KSE_56020.